225992.5 (emmamglass/ProbioticsAndWomensHealth): Ubiquinone and other terpenoid-quinone biosynthesis
Organism: Comamonas kerstersii
21 reactions and 22 genes.
The model file names no subsystems; reactions are grouped by the subsystem or pathway that their identifiers have in BiGG, VMH, KEGG or MetaCyc, so a group may be only a fragment of its pathway.
Identifiers like cke:B5M06_05400 are KEGG genes, often of other species, which seem to stand in for this genome's matching genes.

1. rxn03394 (rxn03394_c), EC 1.14.13.-
   2-Octaprenylphenol + NADPH + O2 + H+ → 2-Octaprenyl-6-hydroxyphenol + H2O + NADP  (cytosol)
   Genes: cke:B5M06_05400 or cke:B5M06_08630

2. S-Adenosyl-L-Methionine:3-(All-Trans-Octaprenyl)Benzene-1,2-Diol 2-O-Methyltransferase (rxn03395_c), EC 2.1.1.222
   S-Adenosyl-L-methionine + 2-Octaprenyl-6-hydroxyphenol ⇌ 2-Octaprenyl-6-methoxyphenol + S-Adenosyl-homocysteine + H+  (cytosol)
   Genes: cke:B5M06_15010 or rhc:RGUI_4231

3. R05614 (rxn32357_c), EC 2.1.1.64
   2-Octaprenyl-3-methyl-5-hydroxy-6-methoxy-1,4-benzoquinone + S-Adenosyl-L-methionine ⇌ Ubiquinone-8 + S-Adenosyl-homocysteine + 3 H+  (cytosol)
   Genes: cke:B5M06_15010 or rhc:RGUI_4231

4. S-Adenosyl-L-Methionine:3-Polyprenylcatechol 1-O-Methyltransferase; (rxn33220_c), EC 2.1.1.-, 2.1.1.222
   S-Adenosyl-L-methionine + 3-Polyprenylcatechol ⇌ 2-Polyprenyl-6-methoxyphenol + S-Adenosyl-homocysteine + H+  (cytosol)
   Genes: cke:B5M06_15010 or rhc:RGUI_4231

5. R08781 (rxn15785_c), EC 2.1.1.114, 2.1.1.64
   2-Polyprenyl-3-methyl-5-hydroxy-6-methoxy-1,4-benzoquinone + S-Adenosyl-L-methionine ⇌ S-Adenosyl-homocysteine + Q  (cytosol)
   Genes: cke:B5M06_15010 or rhc:RGUI_4231

6. R08774 (rxn15783_c), EC 2.1.1.201
   2-Polyprenyl-6-methoxy-1,4-benzoquinone + S-Adenosyl-L-methionine ⇌ 2-Polyprenyl-3-methyl-6-methoxy-1,4-benzoquinone + S-Adenosyl-homocysteine + H+  (cytosol)
   Genes: cke:B5M06_08180 or pgl:PGA2_c06550 or sthr:BXT84_09355

7. S-Adenosyl-L-Methione:Demethylmenaquinone Methyltransferase (rxn06831_c), EC 2.1.1.163
   2dmmq7 + S-Adenosyl-L-methionine ⇌ S-Adenosyl-homocysteine + H+ + mql7  (cytosol)
   Genes: cke:B5M06_08180 or pgl:PGA2_c06550 or sthr:BXT84_09355

8. S-adenosyl-L-methione:demethylmenaquinol methyltransferase (rxn16584_c), EC 2.1.1.163
   Demethylmenaquinol + S-Adenosyl-L-methionine ⇌ S-Adenosyl-homocysteine + H+ + Menaquinol  (cytosol)
   Genes: cke:B5M06_08180 or pgl:PGA2_c06550 or sthr:BXT84_09355

9. Nadh:Menaquinone Oxidoreductase (rxn11156_c), EC 1.6.5.2
   NADH + H+ + mql7 ⇌ NAD + Menaquinol  (cytosol)
   Genes: chz:CHSO_2553 or esj:SJ05684_b55300 or dgi:Desgi_2643 or dth:DICTH_0054 or dat:HRM2_16600

10. 2-polyprenylphenol,NADPH:oxygen oxidoreductase (6-hydroxylating) (rxn32466_c)
   2-Polyprenylphenol + NADPH + O2 + H+ ⇌ 3-Polyprenylcatechol + H2O + NADP  (cytosol)
   Genes: cke:B5M06_05400 or cke:B5M06_08630

11. Tyrosine Transaminase (rxn37937_c), EC 2.6.1.1, 2.6.1.5, 2.6.1.57
   L-Tyrosine + 2-Oxoglutarate ⇌ p-hydroxyphenylpyruvate + L-Glutamate  (cytosol)
   Genes: pmut:DPM13_18890 or cke:B5M06_07870 or cke:B5M06_11800 or cke:B5M06_15760

12. 4-Hydroxyphenylpyruvate-Dioxygenase-Rxn.E (rxn37995_c), EC 1.13.11.27
   O2 + p-hydroxyphenylpyruvate → Homogentisate + CO2  (cytosol)
   Genes: cke:B5M06_13665

13. rxn03397_c, EC 2.1.1.201
   2-Octaprenyl-6-methoxy-1,4-benzoquinone + S-Adenosyl-L-methionine → 2-Octaprenyl-3-methyl-6-methoxy-1,4-benzoquinone + S-Adenosyl-homocysteine + H+  (cytosol)
   Genes: cke:B5M06_08180 or pgl:PGA2_c06550 or sthr:BXT84_09355

14. rxn04674 (rxn04674_c), EC 2.1.1.163
   Demethylphylloquinone + S-Adenosyl-L-methionine → Vitamin K1 + S-Adenosyl-homocysteine + H+  (cytosol)
   Genes: cke:B5M06_08180 or pgl:PGA2_c06550 or sthr:BXT84_09355

15. 4-Hydroxybenzoyl-CoA hydrolase (rxn00965_c), EC 3.1.2.23
   4-Hydroxybenzoyl-CoA + H2O → CoA + H+ + 4-Hydroxybenzoate  (cytosol)
   Genes: abo:ABO_0754

16. All-Trans-Octaprenyl-Diphosphate:4-Hydroxybenzoate 3-Octaprenyltransferase (rxn03893_c), EC 2.5.1.-, 2.5.1.39
   Farnesylfarnesylgeraniol + 4-Hydroxybenzoate → 3-Octaprenyl-4-hydroxybenzoate + PPi + H+  (cytosol)
   Genes: cke:B5M06_06915

17. Polyisopentenylpyrolinate:4-hydroxybenzoate nonaprenyltransferase (rxn11643_c), EC 2.5.1.-, 2.5.1.39
   Polyprenyl diphosphate + 4-Hydroxybenzoate ⇌ 4-Hydroxy-3-polyprenylbenzoate + PPi + H+  (cytosol)
   Genes: cke:B5M06_06915

18. R08588 (rxn15754_c), EC 1.21.-.-
   Dehypoxanthine futalosine → Cyclic de-hypoxanthine futalosine + 2 H+  (cytosol)
   Genes: tts:Ththe16_1102

19. RXN-2562 (rxn23800_c), EC 2.1.1.95
   delta-Tocopherol + S-Adenosyl-L-methionine → beta-Tocopherol + S-Adenosyl-homocysteine + H+  (cytosol)
   Genes: moc:BB934_00915

20. S-adenosyl-L-methionine:gamma-tocopherol 5-O-methyltransferase (rxn27334_c), EC 2.1.1.95
   gamma-Tocopherol + S-Adenosyl-L-methionine → Vitamin E + S-Adenosyl-homocysteine + H+  (cytosol)
   Genes: moc:BB934_00915

21. 1,4-dihydroxy-2-naphthoyl-CoA hydrolase (rxn25494_c), EC 3.1.2.28
   1,4-Dihydroxy-2-naphthoyl-CoA + H2O → 1-4-Dihydroxy-2-naphthoate + CoA + H+  (cytosol)
   Genes: cke:B5M06_05375